Methane metabolism - Methanobacterium sp. MZ-A1
KEGG pathway metn00680
Organism: Methanobacterium sp. MZ-A1 (Prokaryotes > Archaea > Methanobacteriota > Methanobacterium)
Derived from the reference map by orthology, which does not show that the pathway is active here.
Class: Metabolism > Energy metabolism

Methane is metabolized principally by methanotrophs and methanogens in the global carbon cycle. Methanotrophs consume methane as the only source of carbon, while methanogens produce methane as a metabolic byproduct. Methylotrophs, which are microorganisms that can obtain energy for growth by oxidizing one-carbon compounds, such as methanol and methane, are situated between methanotrophs and methanogens. Methanogens can obtain energy for growth by converting a limited number of substrates to methane under anaerobic conditions. Three types of methanogenic pathways are known: CO2 to methane, methanol to methane, and acetate to methane. Methanogens use 2-mercaptoethanesulfonate (CoM; coenzyme M) as the terminal methyl carrier in methanogenesis and have four enzymes for CoM biosynthesis. Coenzyme B-Coenzyme M heterodisulfide reductase (Hdr), requiring for the final reaction steps of methanogenic pathway, is divided into two types: cytoplasmic HdrABC in most methanogens and membrane-bound HdrED in Methanosarcina species. In methanotrophs and methyltrophs methane is oxidized to form formaldehyde, which is at the diverging point for further oxidation to CO2 for energy source and assimilation for biosynthesis. There are three pathways that convert formaldehyde to C2 or C3 compounds: serine pathway, ribulose monophosphate pathway, and xylulose monophosphate pathway. The first two pathways are found in prokaryotes and the third is found in yeast. As a special case of methylotrophs, various amines can be used as carbon sources in trimethylamine metabolism.

[Acetyl-CoA pathway, CO2 => acetyl-CoA (module M00422, complete in this genome)]
1) CO2 <=> CO. CO + H2O + 2 Oxidized ferredoxin <=> CO2 + 2 Reduced ferredoxin + 2 H+ (R07157, EC 1.2.7.4). Catalysed by anaerobic carbon-monoxide dehydrogenase, CODH/ACS complex subunit alpha: BK008_02455; anaerobic carbon-monoxide dehydrogenase, CODH/ACS complex subunit epsilon: BK008_02450; anaerobic carbon-monoxide dehydrogenase iron sulfur subunit: BK008_02325, BK008_02330.
2) CO => Acetyl-CoA. Acetyl-CoA + 5,6,7,8-Tetrahydromethanopterin <=> CoA + 5-Methyl-5,6,7,8-tetrahydromethanopterin + CO (R09096). Catalysed by acetyl-CoA decarbonylase/synthase, CODH/ACS complex subunit beta: BK008_02445; acetyl-CoA decarbonylase/synthase, CODH/ACS complex subunit delta: BK008_02435; acetyl-CoA decarbonylase/synthase, CODH/ACS complex subunit gamma: BK008_02430. Alternatively: Acetyl-CoA + Tetrahydrosarcinapterin <=> CoA + 5-Methyl-H4SPT + CO (R10219). Catalysed by acetyl-CoA decarbonylase/synthase, CODH/ACS complex subunit beta: BK008_02445; acetyl-CoA decarbonylase/synthase, CODH/ACS complex subunit delta: BK008_02435; acetyl-CoA decarbonylase/synthase, CODH/ACS complex subunit gamma: BK008_02430.

[Further reactions]
Glycine => L-Serine. 5,10-Methylenetetrahydrofolate + Glycine + H2O <=> Tetrahydrofolate + L-Serine (R00945, EC 2.1.2.1). Catalysed by glycine hydroxymethyltransferase: BK008_04680.
2-Phospho-D-glycerate <=> Phosphoenolpyruvate. 2-Phospho-D-glycerate <=> Phosphoenolpyruvate + H2O (R00658, EC 4.2.1.11). Catalysed by enolase 1/2/3: BK008_00165, BK008_05845.
Oxaloacetate => (S)-Malate. (S)-Malate + NAD+ <=> Oxaloacetate + NADH + H+ (R00342, EC 1.1.1.37). Catalysed by malate dehydrogenase: BK008_01575.
Coenzyme M 7-mercaptoheptanoylthreonine-phosphate heterodisulfide => Coenzyme B + Coenzyme M. Coenzyme B + Coenzyme M + 2 Reduced ferredoxin + 2 CO2 + 2 H+ <=> Coenzyme M 7-mercaptoheptanoylthreonine-phosphate heterodisulfide + 2 Oxidized ferredoxin + 2 Formate (R11944, EC 1.8.98.6). Catalysed by formate dehydrogenase (coenzyme F420) beta subunit: BK008_05865, BK008_05875; formate dehydrogenase (coenzyme F420) alpha subunit: BK008_05880.
(2R)-3-Sulfolactate => 3-Sulfopyruvate. (2R)-3-Sulfolactate + NAD+ <=> 3-Sulfopyruvate + NADH + H+ (R07136, EC 1.1.1.37). Catalysed by malate dehydrogenase: BK008_01575.
Glycerone phosphate <=> D-Fructose 1,6-bisphosphate. D-Fructose 1,6-bisphosphate <=> Glycerone phosphate + D-Glyceraldehyde 3-phosphate (R01068, EC 4.1.2.13). Catalysed by fructose 1,6-bisphosphate aldolase/phosphatase: BK008_01560; fructose-bisphosphate aldolase / 2-amino-3,7-dideoxy-D-threo-hept-6-ulosonate synthase: BK008_10575.
D-Fructose 1,6-bisphosphate => D-Fructose 6-phosphate. D-Fructose 1,6-bisphosphate + H2O <=> D-Fructose 6-phosphate + Orthophosphate (R00762, EC 3.1.3.11). Catalysed by fructose 1,6-bisphosphate aldolase/phosphatase: BK008_01560.
D-Ribulose 5-phosphate + Formaldehyde <=> D-arabino-Hex-3-ulose 6-phosphate (R05338, EC 4.1.2.43). Catalysed by 3-hexulose-6-phosphate synthase: BK008_07745; bifunctional enzyme Fae/Hps: BK008_05430.
D-arabino-Hex-3-ulose 6-phosphate <=> D-Fructose 6-phosphate (R05339, EC 5.3.1.27). Catalysed by 6-phospho-3-hexuloisomerase: BK008_01390, BK008_05945.
L-Serine => 5,10-Methylenetetrahydromethanopterin. L-Serine + 5,6,7,8-Tetrahydromethanopterin <=> 5,10-Methylenetetrahydromethanopterin + Glycine + H2O (R09099, EC 2.1.2.1). Catalysed by glycine hydroxymethyltransferase: BK008_04680.
Formate => CO2. Formate + Coenzyme F420 <=> CO2 + Reduced coenzyme F420 (R10797, EC 1.17.98.3). Catalysed by formate dehydrogenase (coenzyme F420) beta subunit: BK008_05865, BK008_05875; formate dehydrogenase (coenzyme F420) alpha subunit: BK008_05880.
5,6,7,8-Tetrahydromethanopterin + Formaldehyde => 5,10-Methylenetetrahydromethanopterin. 5,6,7,8-Tetrahydromethanopterin + Formaldehyde <=> 5,10-Methylenetetrahydromethanopterin + H2O (R08058, EC 4.2.1.147). Catalysed by bifunctional enzyme Fae/Hps: BK008_05430.
Methylamine => N-Methyl-L-glutamate. Methylamine + L-Glutamate <=> Ammonia + N-Methyl-L-glutamate (R01586, EC 2.1.1.21). Catalysed by methylamine---glutamate N-methyltransferase subunit A: BK008_01605; methylamine---glutamate N-methyltransferase subunit B: BK008_01610, BK008_03225; methylamine---glutamate N-methyltransferase subunit C: BK008_01620.

[Compounds on the reference map, across all species]
CO2; Pyruvate; Acetyl-CoA; Acetate; Oxaloacetate; Glycine; Glyoxylate; Formate; L-Serine; Formaldehyde; Phosphoenolpyruvate; L-Tyrosine; D-Fructose 6-phosphate; Tetrahydrofolate; Glycerone phosphate; D-Glyceraldehyde 3-phosphate; Methanol; 5,10-Methylenetetrahydrofolate; (S)-Malate; Hydroxypyruvate; Glycerone; 3-Phospho-D-glycerate; D-Ribulose 5-phosphate; Methylamine; Acetyl phosphate; D-Xylulose 5-phosphate; CO; D-Glycerate; 2-Oxoadipate; D-Fructose 1,6-bisphosphate; Tyramine; Dimethylamine; Trimethylamine; Sulfoacetaldehyde; 2-Phospho-D-glycerate; Methanofuran; Coenzyme F420; Formylmethanofuran; O-Phospho-L-serine; S-Formylglutathione; N-Methyl-L-glutamate; Reduced coenzyme F420; Trimethylamine N-oxide; 5,6,7,8-Tetrahydromethanopterin; 5-Formyl-5,6,7,8-tetrahydromethanopterin; Methane; 3-Phosphonooxypyruvate; Coenzyme M; 2-(Methylthio)ethanesulfonate; 5,10-Methenyltetrahydromethanopterin; L-Malyl-CoA; 5,10-Methylenetetrahydromethanopterin; 5-Methyl-5,6,7,8-tetrahydromethanopterin; Coenzyme B; 5-Amino-6-(1-D-ribitylamino)uracil; Coenzyme M 7-mercaptoheptanoylthreonine-phosphate heterodisulfide; 3-Sulfopyruvate; D-arabino-Hex-3-ulose 6-phosphate; (2R)-O-Phospho-3-sulfolactate; (2R)-3-Sulfolactate; S-(Hydroxymethyl)glutathione; (R)-(Homo)2-citrate; 2-Oxopimelate; 2-Oxosuberate; 7-Oxoheptanoic acid; 7-Mercaptoheptanoic acid; 7-Mercaptoheptanoylthreonine; (-)-threo-Iso(homo)2-citrate; (R)-(Homo)3-citrate; (-)-threo-Iso(homo)3-citrate; 5-Methyl-H4SPT; Tetrahydrosarcinapterin; Coenzyme F420-3; Coenzyme F420-1; Coenzyme F420-0; 7,8-Didemethyl-8-hydroxy-5-deazariboflavin; (2S)-Lactyl-2-diphospho-5'-guanosine; (2S)-2-Phospholactate; cis-(Homo)2-aconitate; cis-(Homo)3-aconitate; gamma-Glutamyltyramine; (5-Formylfuran-3-yl)methyl phosphate; [5-(Aminomethyl)furan-3-yl]methyl phosphate; [5-(Aminomethyl)furan-3-yl]methyl diphosphate; (4-{4-[2-(gamma-L-Glutamylamino)ethyl]phenoxymethyl}furan-2-yl)methanamine; 5-Amino-5-(4-hydroxybenzyl)-6-(D-ribitylimino)-5,6-dihydrouracil; Dehydro coenzyme F420-0; Enolpyruvoyl-2-diphospho-5'-guanosine

[Modules complete in this genome]
Coenzyme M biosynthesis (M00358)
Methanogenesis, acetate => methane (M00357)
F420 biosynthesis, archaea (M00378)
Acetyl-CoA pathway, CO2 => acetyl-CoA (M00422)
2-Oxocarboxylic acid chain extension, 2-oxoglutarate => 2-oxoadipate => 2-oxopimelate => 2-oxosuberate (M00608)
Methanogenesis, CO2 => methane (M00567)

[Related pathways]
Glycolysis / Gluconeogenesis; Pentose phosphate pathway; Glycine, serine and threonine metabolism; Lysine biosynthesis; Glyoxylate and dicarboxylate metabolism; Other carbon fixation pathways; Riboflavin metabolism; Folate biosynthesis; Nitrogen metabolism; Sulfur metabolism
